Pathway: Acarbose and validamycin biosynthesis - Aurantimicrobium sp. INA4
KEGG pathway aut00525
Organism: Aurantimicrobium sp. INA4 (Prokaryotes > Bacteria > Actinomycetota > Aurantimicrobium)
Derived from the reference map by orthology, which does not show that the pathway is active here.
Only part of this genome's gene assignments is listed here.
Class: Metabolism > Biosynthesis of other secondary metabolites

Reactions:
  D-Glucose 1-phosphate => dTDP-glucose. dTTP + D-Glucose 1-phosphate <=> Diphosphate + dTDP-glucose (R02328, EC 2.7.7.24). Catalysed by glucose-1-phosphate thymidylyltransferase: rfbA (AINA4_11750).
  dTDP-glucose => dTDP-4-oxo-6-deoxy-D-glucose. dTDP-glucose <=> dTDP-4-oxo-6-deoxy-D-glucose + H2O (R06513, EC 4.2.1.46). Catalysed by dTDP-glucose 4,6-dehydratase: cpsN (AINA4_11880).
